Pentose phosphate pathway in an organism or community that the file does not name
Subsystem of SRR9220211.asm1 (Gibbons-Lab/2021_microbiome_course_data), a genome-scale metabolic model of an organism or community that the file does not name. It holds 14 reactions and 18 genes.
The model file names no subsystems; reactions are grouped by the subsystem or pathway that their identifiers have in BiGG, VMH, KEGG or MetaCyc, so a group may be only a fragment of its pathway.

reaction | equation | compartment | EC | gene rule | PMID
2-dehydro-3-deoxy-phosphogluconate aldolase | 2-Dehydro-3-deoxy-D-gluconate 6-phosphate → Glyceraldehyde 3-phosphate + Pyruvate | cytosol | 4.1.2.14, 4.1.2.55 | k141_104_10 or k141_78_27 | -
Transketolase | Alpha-D-Ribose 5-phosphate + D-Xylulose 5-phosphate ⇌ Glyceraldehyde 3-phosphate + Sedoheptulose 7-phosphate | cytosol | 2.2.1.1 | k141_111_51 | -
Transketolase | D-Erythrose 4-phosphate + D-Xylulose 5-phosphate ⇌ D-Fructose 6-phosphate + Glyceraldehyde 3-phosphate | cytosol | 2.2.1.1 | k141_111_51 | -
Phosphofructokinase (s7p) | ATP + Sedoheptulose 7-phosphate → ADP + H+ + Sedoheptulose 1,7-bisphosphate | cytosol | 2.7.1.11 | k141_68_2 | -
Sedoheptulose 1,7-bisphosphate D-glyceraldehyde-3-phosphate-lyase | Sedoheptulose 1,7-bisphosphate ⇌ Dihydroxyacetone phosphate + D-Erythrose 4-phosphate | cytosol | 4.1.2.13 | k141_212_10 or k141_41_6 or k141_852_1 | -
Sedoheptulose-bisphosphatase | H2O + Sedoheptulose 1,7-bisphosphate → Phosphate + Sedoheptulose 7-phosphate | cytosol | 3.1.3.11, 3.1.3.37 | k141_320_44 | -
Glucose 6-phosphate dehydrogenase | D-Glucose 6-phosphate + NADP+ ⇌ 6-phospho-D-glucono-1,5-lactone + H+ + NADPH | cytosol | 1.1.1.363, 1.1.1.49 | k141_737_2 | -
6-phosphogluconolactonase | 6-phospho-D-glucono-1,5-lactone + H2O → 6-Phospho-D-gluconate + H+ | cytosol | 3.1.1.31 | k141_43_7 or k141_737_2 or k141_854_60 | -
Phosphogluconate dehydrogenase | 6-Phospho-D-gluconate + NADP+ → CO2 + NADPH + D-Ribulose 5-phosphate | cytosol | 1.1.1.351, 1.1.1.44 | k141_226_39 | -
Ribulose 5-phosphate 3-epimerase | D-Ribulose 5-phosphate ⇌ D-Xylulose 5-phosphate | cytosol | 5.1.3.1 | k141_0_11 or k141_0_23 or k141_287_38 | -
Ribose-5-phosphate isomerase | Alpha-D-Ribose 5-phosphate ⇌ D-Ribulose 5-phosphate | cytosol | 5.3.1.6 | k141_852_11 | -
Glucose 6 phosphate isomerase | D-Glucose 6-phosphate ⇌ Beta D glucose 6 phosphate | cytosol | 5.1.3.15, 5.3.1.9 | k141_574_1 | -
Beta-D-Glucose-6-phosphate NADP+ 1-oxoreductase | Beta D glucose 6 phosphate + NADP+ → 6-phospho-D-glucono-1,5-lactone + H+ + NADPH | cytosol | 1.1.1.363, 1.1.1.49 | k141_737_2 | -
PPM2_2 | 2-deoxy-alpha-D-ribose 1-phosphate → 2-Deoxy-D-ribose 5-phosphate + 2 H+ | cytosol | - | k141_852_16 | -